# DNA replication - Streptococcus agalactiae A909 (serotype Ia)
KEGG pathway sak03030
Organism: Streptococcus agalactiae A909 (serotype Ia) (Prokaryotes > Bacteria > Bacilli > Streptococcus)
Projected from a reference pathway through KEGG orthologs, so not all of it need apply to this organism.
Class: Genetic Information Processing > Replication and repair

Genes
- SAK_1324: exonuclease, DNA polymerase III, epsilon subunit family [K02342; EC 2.7.7.7]
- SAK_1773: exonuclease, putative [K02342; EC 2.7.7.7]
- dnaE (SAK_1035): DNA polymerase III, alpha subunit [K02337; EC 2.7.7.7]
- polC (SAK_1869): DNA polymerase III, alpha subunit, Gram-positive type [K03763; EC 2.7.7.7]
- dnaX (SAK_0952): DNA polymerase III, gamma and tau subunits [K02343; EC 2.7.7.7]
- holB (SAK_1590): DNA polymerase III, delta prime subunit [K02341; EC 2.7.7.7]
- holA (SAK_0912): DNA polymerase III, delta subunit [K02340; EC 2.7.7.7]
- dnaN (SAK_0002): DNA polymerase III, beta subunit [K02338; EC 2.7.7.7]
- dnaC (SAK_2097): replicative DNA helicase [K02314; EC 5.6.2.3]
- dnaG (SAK_1462): DNA primase [K02316; EC 2.7.7.101]
- ssb2 (SAK_0246): single-strand binding protein 2 [K03111]
- ssb1 (SAK_1721): single-strand binding protein 1 [K03111]
- rnhB (SAK_1107): ribonuclease HII [K03470; EC 3.1.26.4]
- rnhC (SAK_1730): ribonuclease HIII [K03471; EC 3.1.26.4]
- polA (SAK_0463): DNA polymerase I [K02335; EC 2.7.7.7]
- ligA (SAK_0973): DNA ligase, NAD-dependent [K01972; EC 6.5.1.2]
